N-Glycan biosynthesis in Synechococcus sp. (strain ATCC 27264 / PCC 7002 / PR-6)
Subsystem of Path2Models BMID000000140834, a genome-scale metabolic model of Synechococcus sp. (strain ATCC 27264 / PCC 7002 / PR-6). It holds 1 reaction and 2 genes.
The model assigns no subsystems; reactions are grouped by the KEGG pathway of their KEGG reaction, so a group may be only a fragment of its pathway. Arrows are two-way because the pipeline did not curate directions.

1. GDPmannose:dolichyl-phosphate O-beta-D-mannosyltransferase, EC 2.4.1.83
   H(+) + GDP-alpha-D-mannose + Dolichyl phosphate <-> Dolichyl phosphate D-mannose + GDP(2-)  (intracellular)
   Genes: SYNPCC7002_A0766 or SYNPCC7002_A2031

Genes: SYNPCC7002_A0766, SYNPCC7002_A2031